A KEGG organism pathway
Organism: Rhododendron vialii (Eukaryotes > Plants > Eudicots > Heath family) (part 1 of 13)
Projected from a reference pathway through KEGG orthologs, so not all of it need apply to this organism.

[Reaction sequence 1]
1) Acetyl-[acyl-carrier protein] + Malonyl-[acyl-carrier protein] <=> Acetoacetyl-[acp]. Acetyl-[acyl-carrier protein] + Malonyl-[acyl-carrier protein] <=> Acetoacetyl-[acp] + CO2 + Acyl-carrier protein (R04355, EC 2.3.1.179). Catalysed by 3-oxoacyl-[acyl-carrier-protein] synthase II: 131312416, 131317935, 131317936, 131319814, 131319999, 131327011, 131328931.
2) Acetoacetyl-[acp] <=> (3R)-3-Hydroxybutanoyl-[acyl-carrier protein]. (3R)-3-Hydroxybutanoyl-[acyl-carrier protein] + NADP+ <=> Acetoacetyl-[acp] + NADPH + H+ (R04533, EC 1.1.1.100). Catalysed by 3-oxoacyl-[acyl-carrier protein] reductase: 131309341, 131309734, 131309972, 131311101, 131319295, 131319297.
3) (3R)-3-Hydroxybutanoyl-[acyl-carrier protein] <=> But-2-enoyl-[acyl-carrier protein]. (3R)-3-Hydroxybutanoyl-[acyl-carrier protein] <=> But-2-enoyl-[acyl-carrier protein] + H2O (R04428, EC 4.2.1.59). Catalysed by 3-hydroxyacyl-[acyl-carrier-protein] dehydratase: 131308881.
4) But-2-enoyl-[acyl-carrier protein] <=> Butyryl-[acp]. Butyryl-[acp] + NAD+ <=> But-2-enoyl-[acyl-carrier protein] + NADH + H+ (R04429, EC 1.3.1.9). Catalysed by enoyl-[acyl-carrier protein] reductase I: 131313617, 131322818. Alternatively: Butyryl-[acp] + NADP+ <=> But-2-enoyl-[acyl-carrier protein] + NADPH + H+ (R04430, EC 1.3.1.10, 1.3.1.-). Catalysed by enoyl-[acyl-carrier protein] reductase I: 131313617, 131322818; mitochondrial enoyl-[acyl-carrier protein] reductase / trans-2-enoyl-CoA reductase: 131320305.
5) Butyryl-[acp] + Malonyl-[acyl-carrier protein] <=> 3-Oxohexanoyl-[acp]. Butyryl-[acp] + Malonyl-[acyl-carrier protein] <=> 3-Oxohexanoyl-[acp] + CO2 + Acyl-carrier protein (R04952, EC 2.3.1.179). Catalysed by 3-oxoacyl-[acyl-carrier-protein] synthase II: 131312416, 131317935, 131317936, 131319814, 131319999, 131327011, 131328931.
6) 3-Oxohexanoyl-[acp] <=> (3R)-3-Hydroxyhexanoyl-[acyl-carrier protein]. (3R)-3-Hydroxyhexanoyl-[acyl-carrier protein] + NADP+ <=> 3-Oxohexanoyl-[acp] + NADPH + H+ (R04953, EC 1.1.1.100). Catalysed by 3-oxoacyl-[acyl-carrier protein] reductase: 131309341, 131309734, 131309972, 131311101, 131319295, 131319297.
7) (3R)-3-Hydroxyhexanoyl-[acyl-carrier protein] <=> trans-Hex-2-enoyl-[acp]. (3R)-3-Hydroxyhexanoyl-[acyl-carrier protein] <=> trans-Hex-2-enoyl-[acp] + H2O (R04954, EC 4.2.1.59). Catalysed by 3-hydroxyacyl-[acyl-carrier-protein] dehydratase: 131308881.
8) trans-Hex-2-enoyl-[acp] <=> Hexanoyl-[acp]. Hexanoyl-[acp] + NAD+ <=> trans-Hex-2-enoyl-[acp] + NADH + H+ (R04955, EC 1.3.1.9). Catalysed by enoyl-[acyl-carrier protein] reductase I: 131313617, 131322818. Alternatively: Hexanoyl-[acp] + NADP+ <=> trans-Hex-2-enoyl-[acp] + NADPH + H+ (R04956, EC 1.3.1.10, 1.3.1.-). Catalysed by enoyl-[acyl-carrier protein] reductase I: 131313617, 131322818; mitochondrial enoyl-[acyl-carrier protein] reductase / trans-2-enoyl-CoA reductase: 131320305.
9) Hexanoyl-[acp] + Malonyl-[acyl-carrier protein] <=> 3-Oxooctanoyl-[acp]. Hexanoyl-[acp] + Malonyl-[acyl-carrier protein] <=> 3-Oxooctanoyl-[acp] + CO2 + Acyl-carrier protein (R04957, EC 2.3.1.179). Catalysed by 3-oxoacyl-[acyl-carrier-protein] synthase II: 131312416, 131317935, 131317936, 131319814, 131319999, 131327011, 131328931.
10) 3-Oxooctanoyl-[acp] <=> (3R)-3-Hydroxyoctanoyl-[acyl-carrier protein]. (3R)-3-Hydroxyoctanoyl-[acyl-carrier protein] + NADP+ <=> 3-Oxooctanoyl-[acp] + NADPH + H+ (R04536, EC 1.1.1.100). Catalysed by 3-oxoacyl-[acyl-carrier protein] reductase: 131309341, 131309734, 131309972, 131311101, 131319295, 131319297.
11) (3R)-3-Hydroxyoctanoyl-[acyl-carrier protein] <=> trans-Oct-2-enoyl-[acp]. (3R)-3-Hydroxyoctanoyl-[acyl-carrier protein] <=> trans-Oct-2-enoyl-[acp] + H2O (R04537, EC 4.2.1.59). Catalysed by 3-hydroxyacyl-[acyl-carrier-protein] dehydratase: 131308881.
12) trans-Oct-2-enoyl-[acp] <=> Octanoyl-[acp]. Octanoyl-[acp] + NAD+ <=> trans-Oct-2-enoyl-[acp] + NADH + H+ (R04958, EC 1.3.1.9). Catalysed by enoyl-[acyl-carrier protein] reductase I: 131313617, 131322818. Alternatively: Octanoyl-[acp] + NADP+ <=> trans-Oct-2-enoyl-[acp] + NADPH + H+ (R04959, EC 1.3.1.10, 1.3.1.-). Catalysed by enoyl-[acyl-carrier protein] reductase I: 131313617, 131322818; mitochondrial enoyl-[acyl-carrier protein] reductase / trans-2-enoyl-CoA reductase: 131320305.
13) Octanoyl-[acp] + Malonyl-[acyl-carrier protein] <=> 3-Oxodecanoyl-[acp]. Octanoyl-[acp] + Malonyl-[acyl-carrier protein] <=> 3-Oxodecanoyl-[acp] + CO2 + Acyl-carrier protein (R04960, EC 2.3.1.179). Catalysed by 3-oxoacyl-[acyl-carrier-protein] synthase II: 131312416, 131317935, 131317936, 131319814, 131319999, 131327011, 131328931.
14) 3-Oxodecanoyl-[acp] <=> (3R)-3-Hydroxydecanoyl-[acyl-carrier protein]. (3R)-3-Hydroxydecanoyl-[acyl-carrier protein] + NADP+ <=> 3-Oxodecanoyl-[acp] + NADPH (R04534, EC 1.1.1.100). Catalysed by 3-oxoacyl-[acyl-carrier protein] reductase: 131309341, 131309734, 131309972, 131311101, 131319295, 131319297.
15) (3R)-3-Hydroxydecanoyl-[acyl-carrier protein] <=> trans-Dec-2-enoyl-[acp]. (3R)-3-Hydroxydecanoyl-[acyl-carrier protein] <=> trans-Dec-2-enoyl-[acp] + H2O (R04535, EC 4.2.1.59). Catalysed by 3-hydroxyacyl-[acyl-carrier-protein] dehydratase: 131308881.
16) trans-Dec-2-enoyl-[acp] <=> Decanoyl-[acp]. Decanoyl-[acp] + NAD+ <=> trans-Dec-2-enoyl-[acp] + NADH + H+ (R04961, EC 1.3.1.9). Catalysed by enoyl-[acyl-carrier protein] reductase I: 131313617, 131322818. Alternatively: Decanoyl-[acp] + NADP+ <=> trans-Dec-2-enoyl-[acp] + NADPH + H+ (R04962, EC 1.3.1.10, 1.3.1.-). Catalysed by enoyl-[acyl-carrier protein] reductase I: 131313617, 131322818; mitochondrial enoyl-[acyl-carrier protein] reductase / trans-2-enoyl-CoA reductase: 131320305.
17) Decanoyl-[acp] + Malonyl-[acyl-carrier protein] <=> 3-Oxododecanoyl-[acp]. Decanoyl-[acp] + Malonyl-[acyl-carrier protein] <=> 3-Oxododecanoyl-[acp] + CO2 + Acyl-carrier protein (R04963, EC 2.3.1.179). Catalysed by 3-oxoacyl-[acyl-carrier-protein] synthase II: 131312416, 131317935, 131317936, 131319814, 131319999, 131327011, 131328931.
18) 3-Oxododecanoyl-[acp] <=> (3R)-3-Hydroxydodecanoyl-[acyl-carrier protein]. (3R)-3-Hydroxydodecanoyl-[acyl-carrier protein] + NADP+ <=> 3-Oxododecanoyl-[acp] + NADPH + H+ (R04964, EC 1.1.1.100). Catalysed by 3-oxoacyl-[acyl-carrier protein] reductase: 131309341, 131309734, 131309972, 131311101, 131319295, 131319297.
19) (3R)-3-Hydroxydodecanoyl-[acyl-carrier protein] <=> trans-Dodec-2-enoyl-[acp]. (3R)-3-Hydroxydodecanoyl-[acyl-carrier protein] <=> trans-Dodec-2-enoyl-[acp] + H2O (R04965, EC 4.2.1.59). Catalysed by 3-hydroxyacyl-[acyl-carrier-protein] dehydratase: 131308881.
20) trans-Dodec-2-enoyl-[acp] <=> Dodecanoyl-[acyl-carrier protein]. Dodecanoyl-[acyl-carrier protein] + NAD+ <=> trans-Dodec-2-enoyl-[acp] + NADH + H+ (R04724, EC 1.3.1.9). Catalysed by enoyl-[acyl-carrier protein] reductase I: 131313617, 131322818. Alternatively: Dodecanoyl-[acyl-carrier protein] + NADP+ <=> trans-Dodec-2-enoyl-[acp] + NADPH + H+ (R04725, EC 1.3.1.10, 1.3.1.-). Catalysed by enoyl-[acyl-carrier protein] reductase I: 131313617, 131322818; mitochondrial enoyl-[acyl-carrier protein] reductase / trans-2-enoyl-CoA reductase: 131320305.
21) Dodecanoyl-[acyl-carrier protein] + Malonyl-[acyl-carrier protein] <=> 3-Oxotetradecanoyl-[acp]. Dodecanoyl-[acyl-carrier protein] + Malonyl-[acyl-carrier protein] <=> 3-Oxotetradecanoyl-[acp] + CO2 + Acyl-carrier protein (R04726, EC 2.3.1.179). Catalysed by 3-oxoacyl-[acyl-carrier-protein] synthase II: 131312416, 131317935, 131317936, 131319814, 131319999, 131327011, 131328931.
22) 3-Oxotetradecanoyl-[acp] <=> (3R)-3-Hydroxytetradecanoyl-[acyl-carrier protein]. (3R)-3-Hydroxytetradecanoyl-[acyl-carrier protein] + NADP+ <=> 3-Oxotetradecanoyl-[acp] + NADPH + H+ (R04566, EC 1.1.1.100). Catalysed by 3-oxoacyl-[acyl-carrier protein] reductase: 131309341, 131309734, 131309972, 131311101, 131319295, 131319297.
23) (3R)-3-Hydroxytetradecanoyl-[acyl-carrier protein] <=> trans-Tetradec-2-enoyl-[acp]. (3R)-3-Hydroxytetradecanoyl-[acyl-carrier protein] <=> trans-Tetradec-2-enoyl-[acp] + H2O (R04568, EC 4.2.1.59). Catalysed by 3-hydroxyacyl-[acyl-carrier-protein] dehydratase: 131308881.
24) trans-Tetradec-2-enoyl-[acp] <=> Tetradecanoyl-[acp]. Tetradecanoyl-[acp] + NAD+ <=> trans-Tetradec-2-enoyl-[acp] + NADH + H+ (R04966, EC 1.3.1.9). Catalysed by enoyl-[acyl-carrier protein] reductase I: 131313617, 131322818. Alternatively: Tetradecanoyl-[acp] + NADP+ <=> trans-Tetradec-2-enoyl-[acp] + NADPH + H+ (R04967, EC 1.3.1.10, 1.3.1.-). Catalysed by enoyl-[acyl-carrier protein] reductase I: 131313617, 131322818; mitochondrial enoyl-[acyl-carrier protein] reductase / trans-2-enoyl-CoA reductase: 131320305.
25) Tetradecanoyl-[acp] + Malonyl-[acyl-carrier protein] <=> 3-Oxohexadecanoyl-[acp]. Tetradecanoyl-[acp] + Malonyl-[acyl-carrier protein] <=> 3-Oxohexadecanoyl-[acp] + CO2 + Acyl-carrier protein (R04968, EC 2.3.1.179). Catalysed by 3-oxoacyl-[acyl-carrier-protein] synthase II: 131312416, 131317935, 131317936, 131319814, 131319999, 131327011, 131328931.
26) 3-Oxohexadecanoyl-[acp] <=> (3R)-3-Hydroxypalmitoyl-[acyl-carrier protein]. (3R)-3-Hydroxypalmitoyl-[acyl-carrier protein] + NADP+ <=> 3-Oxohexadecanoyl-[acp] + NADPH + H+ (R04543, EC 1.1.1.100). Catalysed by 3-oxoacyl-[acyl-carrier protein] reductase: 131309341, 131309734, 131309972, 131311101, 131319295, 131319297.
27) (3R)-3-Hydroxypalmitoyl-[acyl-carrier protein] <=> trans-Hexadec-2-enoyl-[acp]. (3R)-3-Hydroxypalmitoyl-[acyl-carrier protein] <=> trans-Hexadec-2-enoyl-[acp] + H2O (R04544, EC 4.2.1.59). Catalysed by 3-hydroxyacyl-[acyl-carrier-protein] dehydratase: 131308881.
28) trans-Hexadec-2-enoyl-[acp] <=> Hexadecanoyl-[acp]. Hexadecanoyl-[acp] + NAD+ <=> trans-Hexadec-2-enoyl-[acp] + NADH + H+ (R04969, EC 1.3.1.9). Catalysed by enoyl-[acyl-carrier protein] reductase I: 131313617, 131322818. Alternatively: Hexadecanoyl-[acp] + NADP+ <=> trans-Hexadec-2-enoyl-[acp] + NADPH + H+ (R04970, EC 1.3.1.10, 1.3.1.-). Catalysed by enoyl-[acyl-carrier protein] reductase I: 131313617, 131322818; mitochondrial enoyl-[acyl-carrier protein] reductase / trans-2-enoyl-CoA reductase: 131320305.

[Reaction sequence 2]
1) Palmitoyl-CoA <=> trans-Hexadec-2-enoyl-CoA. Palmitoyl-CoA + FAD <=> trans-Hexadec-2-enoyl-CoA + FADH2 (R01279, EC 1.3.3.6, 1.3.8.7). Catalysed by acyl-CoA oxidase: 131302446, 131308156, 131312337, 131322132, 131329392; acyl-CoA dehydrogenase: 131324539.
2) trans-Hexadec-2-enoyl-CoA <=> (S)-3-Hydroxyhexadecanoyl-CoA. (S)-3-Hydroxyhexadecanoyl-CoA <=> trans-Hexadec-2-enoyl-CoA + H2O (R04738, EC 4.2.1.17). Catalysed by enoyl-CoA hydratase: 131322558; enoyl-CoA hydratase/3-hydroxyacyl-CoA dehydrogenase: 131315057, 131317647, 131324521, 131324929.
3) (S)-3-Hydroxyhexadecanoyl-CoA <=> 3-Oxopalmitoyl-CoA. (S)-3-Hydroxyhexadecanoyl-CoA + NAD+ <=> 3-Oxopalmitoyl-CoA + NADH + H+ (R04737, EC 1.1.1.211, 1.1.1.35). Catalysed by enoyl-CoA hydratase/3-hydroxyacyl-CoA dehydrogenase: 131315057, 131317647, 131324521, 131324929.
4) 3-Oxopalmitoyl-CoA <=> Tetradecanoyl-CoA + Acetyl-CoA. Tetradecanoyl-CoA + Acetyl-CoA <=> CoA + 3-Oxopalmitoyl-CoA (R03991, EC 2.3.1.16). Catalysed by acetyl-CoA acyltransferase 1: 131300387, 131314168, 131318021.
5) Tetradecanoyl-CoA <=> trans-Tetradec-2-enoyl-CoA. Tetradecanoyl-CoA + FAD <=> trans-Tetradec-2-enoyl-CoA + FADH2 (R03990, EC 1.3.3.6, 1.3.8.7). Catalysed by acyl-CoA oxidase: 131302446, 131308156, 131312337, 131322132, 131329392; acyl-CoA dehydrogenase: 131324539.
6) trans-Tetradec-2-enoyl-CoA <=> (S)-3-Hydroxytetradecanoyl-CoA. (S)-3-Hydroxytetradecanoyl-CoA <=> trans-Tetradec-2-enoyl-CoA + H2O (R04740, EC 4.2.1.17). Catalysed by enoyl-CoA hydratase: 131322558; enoyl-CoA hydratase/3-hydroxyacyl-CoA dehydrogenase: 131315057, 131317647, 131324521, 131324929.
7) (S)-3-Hydroxytetradecanoyl-CoA <=> 3-Oxotetradecanoyl-CoA. (S)-3-Hydroxytetradecanoyl-CoA + NAD+ <=> 3-Oxotetradecanoyl-CoA + NADH (R04739, EC 1.1.1.211, 1.1.1.35). Catalysed by enoyl-CoA hydratase/3-hydroxyacyl-CoA dehydrogenase: 131315057, 131317647, 131324521, 131324929.
8) 3-Oxotetradecanoyl-CoA <=> Lauroyl-CoA + Acetyl-CoA. Lauroyl-CoA + Acetyl-CoA <=> CoA + 3-Oxotetradecanoyl-CoA (R03858, EC 2.3.1.16). Catalysed by acetyl-CoA acyltransferase 1: 131300387, 131314168, 131318021.
9) Lauroyl-CoA <=> 2-trans-Dodecenoyl-CoA. Lauroyl-CoA + FAD <=> 2-trans-Dodecenoyl-CoA + FADH2 (R03857, EC 1.3.3.6, 1.3.8.7). Catalysed by acyl-CoA oxidase: 131302446, 131308156, 131312337, 131322132, 131329392; acyl-CoA dehydrogenase: 131324539.
10) 2-trans-Dodecenoyl-CoA <=> (S)-3-Hydroxydodecanoyl-CoA. (S)-3-Hydroxydodecanoyl-CoA <=> 2-trans-Dodecenoyl-CoA + H2O (R04170, EC 4.2.1.17). Catalysed by enoyl-CoA hydratase: 131322558; enoyl-CoA hydratase/3-hydroxyacyl-CoA dehydrogenase: 131315057, 131317647, 131324521, 131324929.
11) (S)-3-Hydroxydodecanoyl-CoA <=> 3-Oxododecanoyl-CoA. (S)-3-Hydroxydodecanoyl-CoA + NAD+ <=> 3-Oxododecanoyl-CoA + NADH + H+ (R04741, EC 1.1.1.211, 1.1.1.35). Catalysed by enoyl-CoA hydratase/3-hydroxyacyl-CoA dehydrogenase: 131315057, 131317647, 131324521, 131324929.
12) 3-Oxododecanoyl-CoA <=> Decanoyl-CoA + Acetyl-CoA. Decanoyl-CoA + Acetyl-CoA <=> CoA + 3-Oxododecanoyl-CoA (R04742, EC 2.3.1.16). Catalysed by acetyl-CoA acyltransferase 1: 131300387, 131314168, 131318021.
13) Decanoyl-CoA <=> trans-Dec-2-enoyl-CoA. Decanoyl-CoA + FAD <=> trans-Dec-2-enoyl-CoA + FADH2 (R04754, EC 1.3.3.6, 1.3.8.7). Catalysed by acyl-CoA oxidase: 131302446, 131308156, 131312337, 131322132, 131329392; acyl-CoA dehydrogenase: 131324539.
14) trans-Dec-2-enoyl-CoA <=> (S)-Hydroxydecanoyl-CoA. (S)-Hydroxydecanoyl-CoA <=> trans-Dec-2-enoyl-CoA + H2O (R04744, EC 4.2.1.17). Catalysed by enoyl-CoA hydratase: 131322558; enoyl-CoA hydratase/3-hydroxyacyl-CoA dehydrogenase: 131315057, 131317647, 131324521, 131324929.
15) (S)-Hydroxydecanoyl-CoA <=> 3-Oxodecanoyl-CoA. (S)-Hydroxydecanoyl-CoA + NAD+ <=> 3-Oxodecanoyl-CoA + NADH + H+ (R04743, EC 1.1.1.211, 1.1.1.35). Catalysed by enoyl-CoA hydratase/3-hydroxyacyl-CoA dehydrogenase: 131315057, 131317647, 131324521, 131324929.
16) 3-Oxodecanoyl-CoA <=> Octanoyl-CoA + Acetyl-CoA. Octanoyl-CoA + Acetyl-CoA <=> CoA + 3-Oxodecanoyl-CoA (R03778, EC 2.3.1.16). Catalysed by acetyl-CoA acyltransferase 1: 131300387, 131314168, 131318021.
17) Octanoyl-CoA <=> trans-Oct-2-enoyl-CoA. Octanoyl-CoA + FAD <=> trans-Oct-2-enoyl-CoA + FADH2 (R03777, EC 1.3.3.6, 1.3.8.7). Catalysed by acyl-CoA oxidase: 131302446, 131308156, 131312337, 131322132, 131329392; acyl-CoA dehydrogenase: 131324539.
18) trans-Oct-2-enoyl-CoA <=> (S)-3-Hydroxyoctanoyl-CoA. (S)-3-Hydroxyoctanoyl-CoA <=> trans-Oct-2-enoyl-CoA + H2O (R04746, EC 4.2.1.17). Catalysed by enoyl-CoA hydratase: 131322558; enoyl-CoA hydratase/3-hydroxyacyl-CoA dehydrogenase: 131315057, 131317647, 131324521, 131324929.
19) (S)-3-Hydroxyoctanoyl-CoA <=> 3-Oxooctanoyl-CoA. (S)-3-Hydroxyoctanoyl-CoA + NAD+ <=> 3-Oxooctanoyl-CoA + NADH + H+ (R04745, EC 1.1.1.211, 1.1.1.35). Catalysed by enoyl-CoA hydratase/3-hydroxyacyl-CoA dehydrogenase: 131315057, 131317647, 131324521, 131324929.
20) 3-Oxooctanoyl-CoA <=> Hexanoyl-CoA + Acetyl-CoA. Hexanoyl-CoA + Acetyl-CoA <=> CoA + 3-Oxooctanoyl-CoA (R04747, EC 2.3.1.16). Catalysed by acetyl-CoA acyltransferase 1: 131300387, 131314168, 131318021.
21) Hexanoyl-CoA <=> trans-Hex-2-enoyl-CoA. Hexanoyl-CoA + FAD <=> trans-Hex-2-enoyl-CoA + FADH2 (R04751, EC 1.3.3.6, 1.3.8.7). Catalysed by acyl-CoA oxidase: 131302446, 131308156, 131312337, 131322132, 131329392; acyl-CoA dehydrogenase: 131324539.
22) trans-Hex-2-enoyl-CoA <=> (S)-Hydroxyhexanoyl-CoA. (S)-Hydroxyhexanoyl-CoA <=> trans-Hex-2-enoyl-CoA + H2O (R04749, EC 4.2.1.17). Catalysed by enoyl-CoA hydratase: 131322558; enoyl-CoA hydratase/3-hydroxyacyl-CoA dehydrogenase: 131315057, 131317647, 131324521, 131324929.
23) (S)-Hydroxyhexanoyl-CoA <=> 3-Oxohexanoyl-CoA. (S)-Hydroxyhexanoyl-CoA + NAD+ <=> 3-Oxohexanoyl-CoA + NADH + H+ (R04748, EC 1.1.1.211, 1.1.1.35). Catalysed by enoyl-CoA hydratase/3-hydroxyacyl-CoA dehydrogenase: 131315057, 131317647, 131324521, 131324929.
24) 3-Oxohexanoyl-CoA <=> Butanoyl-CoA + Acetyl-CoA. Acetyl-CoA + Butanoyl-CoA <=> CoA + 3-Oxohexanoyl-CoA (R01177, EC 2.3.1.16, 2.3.1.9). Catalysed by acetyl-CoA C-acetyltransferase: 131315183, 131323429, 131330398; acetyl-CoA acyltransferase 1: 131300387, 131314168, 131318021.
25) Butanoyl-CoA <=> Crotonoyl-CoA. Butanoyl-CoA + FAD <=> FADH2 + Crotonoyl-CoA (R01175, EC 1.3.3.6, 1.3.8.7). Catalysed by acyl-CoA oxidase: 131302446, 131308156, 131312337, 131322132, 131329392; acyl-CoA dehydrogenase: 131324539.
26) Crotonoyl-CoA <=> (S)-3-Hydroxybutanoyl-CoA. (S)-3-Hydroxybutanoyl-CoA <=> Crotonoyl-CoA + H2O (R03026, EC 4.2.1.17). Catalysed by enoyl-CoA hydratase: 131322558; enoyl-CoA hydratase/3-hydroxyacyl-CoA dehydrogenase: 131315057, 131317647, 131324521, 131324929.
27) (S)-3-Hydroxybutanoyl-CoA <=> Acetoacetyl-CoA. (S)-3-Hydroxybutanoyl-CoA + NAD+ <=> Acetoacetyl-CoA + NADH + H+ (R01975, EC 1.1.1.35). Catalysed by enoyl-CoA hydratase/3-hydroxyacyl-CoA dehydrogenase: 131315057, 131317647, 131324521, 131324929.
28) Acetoacetyl-CoA <=> Acetyl-CoA. 2 Acetyl-CoA <=> CoA + Acetoacetyl-CoA (R00238, EC 2.3.1.16, 2.3.1.9). Catalysed by acetyl-CoA C-acetyltransferase: 131315183, 131323429, 131330398; acetyl-CoA acyltransferase 1: 131300387, 131314168, 131318021.

[Reaction sequence 3 (genes listed for only part of it)]
1) (S)-2,3-Epoxysqualene <=> Cycloartenol (R03200, EC 5.4.99.8). Catalysed by cycloartenol synthase: 131306105, 131320944.
2) Cycloartenol <=> 24-Methylidenecycloartanol. Cycloartenol + S-Adenosyl-L-methionine <=> 24-Methylidenecycloartanol + S-Adenosyl-L-homocysteine (R07481, EC 2.1.1.41). Catalysed by sterol 24-C-methyltransferase: 131326980, 131327876, 131334351, 131334352, 131334353.
3) 24-Methylidenecycloartanol <=> 3beta-Hydroxy-4beta,14alpha-dimethyl-9beta,19-cyclo-5alpha-ergost-24(24(1))-en-4alpha-carboxylate. 24-Methylidenecycloartanol + 6 Ferrocytochrome b5 + 3 Oxygen + 6 H+ <=> 3beta-Hydroxy-4beta,14alpha-dimethyl-9beta,19-cyclo-5alpha-ergost-24(24(1))-en-4alpha-carboxylate + 6 Ferricytochrome b5 + 4 H2O (R12377, EC 1.14.18.10). Catalysed by plant 4,4-dimethylsterol C-4alpha-methyl-monooxygenase: 131309923, 131333476.
4) 3beta-Hydroxy-4beta,14alpha-dimethyl-9beta,19-cyclo-5alpha-ergost-24(24(1))-en-4alpha-carboxylate <=> Cycloeucalenone. 3beta-Hydroxy-4beta,14alpha-dimethyl-9beta,19-cyclo-5alpha-ergost-24(24(1))-en-4alpha-carboxylate + NAD+ <=> Cycloeucalenone + NADH + CO2 + H+ (R12371, EC 1.1.1.418). Catalysed by plant 3beta-hydroxysteroid-4alpha-carboxylate 3-dehydrogenase: 131301277, 131319093.
5) Cycloeucalenone <=> Cycloeucalenol. Reaction R12399. No gene is listed for this step.
6) Cycloeucalenol <=> Obtusifoliol (R03775, EC 5.5.1.9). Catalysed by cycloeucalenol cycloisomerase: 131335147.
7) Obtusifoliol <=> 4alpha-Methyl-5alpha-ergosta-8,14,24(28)-trien-3beta-ol. Obtusifoliol + 3 [Reduced NADPH---hemoprotein reductase] + 3 Oxygen <=> 4alpha-Methyl-5alpha-ergosta-8,14,24(28)-trien-3beta-ol + Formate + 3 [Oxidized NADPH---hemoprotein reductase] + 4 H2O (R05731, EC 1.14.14.154). Catalysed by sterol 14alpha-demethylase: 131311892.
8) 4alpha-Methyl-5alpha-ergosta-8,14,24(28)-trien-3beta-ol <=> 4alpha-Methylfecosterol. 4alpha-Methyl-5alpha-ergosta-8,14,24(28)-trien-3beta-ol + NADPH + H+ <=> 4alpha-Methylfecosterol + NADP+ (R07483, EC 1.3.1.70). Catalysed by Delta14-sterol reductase: 131318392.
9) 4alpha-Methylfecosterol <=> 24-Methylenelophenol (R07484, EC 5.3.3.5). Catalysed by cholestenol Delta-isomerase: 131310642.
10) 24-Methylenelophenol <=> 24-Ethylidenelophenol. S-Adenosyl-L-methionine + 24-Methylenelophenol <=> S-Adenosyl-L-homocysteine + 24-Ethylidenelophenol (R05776, EC 2.1.1.143). Catalysed by 24-methylenesterol C-methyltransferase: 131328271.
11) 24-Ethylidenelophenol <=> 4alpha-Carboxy-stigmasta-7,24(24(1))-dien-3beta-ol. 24-Ethylidenelophenol + 6 Ferrocytochrome b5 + 3 Oxygen + 6 H+ <=> 4alpha-Carboxy-stigmasta-7,24(24(1))-dien-3beta-ol + 6 Ferricytochrome b5 + 4 H2O (R12379, EC 1.14.18.11). Catalysed by plant 4alpha-monomethylsterol monooxygenase: 131314156, 131316746.
12) 4alpha-Carboxy-stigmasta-7,24(24(1))-dien-3beta-ol <=> Avenastenone. 4alpha-Carboxy-stigmasta-7,24(24(1))-dien-3beta-ol + NAD+ <=> Avenastenone + NADH + CO2 + H+ (R12376, EC 1.1.1.418). Catalysed by plant 3beta-hydroxysteroid-4alpha-carboxylate 3-dehydrogenase: 131301277, 131319093.
13) Avenastenone <=> Delta7-Avenasterol. Reaction R12401. No gene is listed for this step.
14) Delta7-Avenasterol <=> 5-Dehydroavenasterol. Delta7-Avenasterol + 2 Ferrocytochrome b5 + Oxygen + 2 H+ <=> 5-Dehydroavenasterol + 2 Ferricytochrome b5 + 2 H2O (R07486, EC 1.14.19.20). Catalysed by Delta7-sterol 5-desaturase: 131297984, 131303636, 131303637.
15) 5-Dehydroavenasterol <=> Isofucosterol (R07487, EC 1.3.1.21). Catalysed by 7-dehydrocholesterol reductase: 131311662.
16) Isofucosterol <=> beta-Sitosterol. Isofucosterol + NADPH + H+ <=> beta-Sitosterol + NADP+ (R07488, EC 1.3.1.-). Catalysed by Delta24-sterol reductase: 131300749.
17) From the product of step 9: 24-Methylenelophenol <=> 3beta-Hydroxyergosta-7,24(24(1))-dien-4alpha-carboxylate. 24-Methylenelophenol + 6 Ferrocytochrome b5 + 3 Oxygen + 6 H+ <=> 3beta-Hydroxyergosta-7,24(24(1))-dien-4alpha-carboxylate + 6 Ferricytochrome b5 + 4 H2O (R12378, EC 1.14.18.11). Catalysed by plant 4alpha-monomethylsterol monooxygenase: 131314156, 131316746.
18) 3beta-Hydroxyergosta-7,24(24(1))-dien-4alpha-carboxylate <=> Episterone. 3beta-Hydroxyergosta-7,24(24(1))-dien-4alpha-carboxylate + NAD+ <=> Episterone + NADH + CO2 + H+ (R12375, EC 1.1.1.418). Catalysed by plant 3beta-hydroxysteroid-4alpha-carboxylate 3-dehydrogenase: 131301277, 131319093.
19) Episterone <=> Episterol. Reaction R12400. No gene is listed for this step.
20) Episterol <=> 5-Dehydroepisterol. Episterol + 2 Ferrocytochrome b5 + Oxygen + 2 H+ <=> 5-Dehydroepisterol + 2 Ferricytochrome b5 + 2 H2O (R07491, EC 1.14.19.20). Catalysed by Delta7-sterol 5-desaturase: 131297984, 131303636, 131303637.
21) 5-Dehydroepisterol <=> 24-Methylenecholesterol (R07492, EC 1.3.1.21). Catalysed by 7-dehydrocholesterol reductase: 131311662.
22) 24-Methylenecholesterol <=> Campesterol. 24-Methylenecholesterol + NADPH + H+ <=> Campesterol + NADP+ (R07493, EC 1.3.1.-). Catalysed by Delta24-sterol reductase: 131300749.

[Reaction sequence 4 (genes listed for only part of it)]
1) (9Z,12Z,15Z)-Octadecatrienoic acid <=> 13(S)-HPOT. (9Z,12Z,15Z)-Octadecatrienoic acid + Oxygen <=> 13(S)-HPOT (R07869, EC 1.13.11.12). Catalysed by lipoxygenase: 131309960, 131310842, 131312742, 131314643, 131314644, 131314645.
2) 13(S)-HPOT <=> (9Z,15Z)-(13S)-12,13-Epoxyoctadeca-9,11,15-trienoic acid. 13(S)-HPOT <=> (9Z,15Z)-(13S)-12,13-Epoxyoctadeca-9,11,15-trienoic acid + H2O (R07863, EC 4.2.1.92). Catalysed by hydroperoxide dehydratase: 131308189, 131308190, 131331106, 131332494.
3) (9Z,15Z)-(13S)-12,13-Epoxyoctadeca-9,11,15-trienoic acid <=> (9S,13S,15Z)-12-Oxophyto-10,15-dienoate (R03402, EC 5.3.99.6). Catalysed by allene oxide cyclase: 131297961, 131300839, 131304611, 131309346.
4) (9S,13S,15Z)-12-Oxophyto-10,15-dienoate <=> (9S,13S,15Z)-12-Oxo-10,11-dihydrophyto-15-enoate. (9S,13S,15Z)-12-Oxo-10,11-dihydrophyto-15-enoate + NADP+ <=> (9S,13S,15Z)-12-Oxophyto-10,15-dienoate + NADPH + H+ (R03401, EC 1.3.1.42). Catalysed by 12-oxophytodienoic acid reductase: 131306386, 131307433, 131307437, 131320026, 131330827.
5) (9S,13S,15Z)-12-Oxo-10,11-dihydrophyto-15-enoate <=> OPC8-CoA. ATP + (9S,13S,15Z)-12-Oxo-10,11-dihydrophyto-15-enoate + CoA <=> AMP + Diphosphate + OPC8-CoA (R07887, EC 6.2.1.-). Catalysed by OPC-8:0 CoA ligase 1: 131330864, 131330865.
6) OPC8-CoA <=> trans-2-Enoyl-OPC8-CoA. OPC8-CoA + FAD <=> trans-2-Enoyl-OPC8-CoA + FADH2 (R07888, EC 1.3.3.6). Catalysed by acyl-CoA oxidase: 131302446, 131308156, 131312337, 131322132, 131329392.
7) trans-2-Enoyl-OPC8-CoA => 3-Oxo-OPC8-CoA. 3-Hydroxy-OPC8-CoA <=> trans-2-Enoyl-OPC8-CoA + H2O (R07889, EC 4.2.1.17). Catalysed by enoyl-CoA hydratase/3-hydroxyacyl-CoA dehydrogenase: 131315057, 131317647, 131324521, 131324929. Alternatively: 3-Hydroxy-OPC8-CoA + NAD+ <=> 3-Oxo-OPC8-CoA + NADH + H+ (R07890, EC 1.1.1.211, 1.1.1.35). Catalysed by enoyl-CoA hydratase/3-hydroxyacyl-CoA dehydrogenase: 131315057, 131317647, 131324521, 131324929.
8) 3-Oxo-OPC8-CoA <=> OPC6-CoA. OPC6-CoA + Acetyl-CoA <=> CoA + 3-Oxo-OPC8-CoA (R07891, EC 2.3.1.16). Catalysed by acetyl-CoA acyltransferase 1: 131300387, 131314168, 131318021.
9) OPC6-CoA <=> trans-2-Enoyl-OPC6-CoA. OPC6-CoA + FAD <=> trans-2-Enoyl-OPC6-CoA + FADH2 (R07892, EC 1.3.3.6). Catalysed by acyl-CoA oxidase: 131302446, 131308156, 131312337, 131322132, 131329392.
10) trans-2-Enoyl-OPC6-CoA => 3-Oxo-OPC6-CoA. 3-Hydroxy-OPC6-CoA <=> trans-2-Enoyl-OPC6-CoA + H2O (R07893, EC 4.2.1.17). Catalysed by enoyl-CoA hydratase/3-hydroxyacyl-CoA dehydrogenase: 131315057, 131317647, 131324521, 131324929. Alternatively: 3-Hydroxy-OPC6-CoA + NAD+ <=> 3-Oxo-OPC6-CoA + NADH + H+ (R07894, EC 1.1.1.211, 1.1.1.35). Catalysed by enoyl-CoA hydratase/3-hydroxyacyl-CoA dehydrogenase: 131315057, 131317647, 131324521, 131324929.
11) 3-Oxo-OPC6-CoA <=> OPC4-CoA. OPC4-CoA + Acetyl-CoA <=> CoA + 3-Oxo-OPC6-CoA (R07895, EC 2.3.1.16). Catalysed by acetyl-CoA acyltransferase 1: 131300387, 131314168, 131318021.
12) OPC4-CoA <=> trans-2-Enoyl-OPC4-CoA. OPC4-CoA + FAD <=> trans-2-Enoyl-OPC4-CoA + FADH2 (R07896, EC 1.3.3.6). Catalysed by acyl-CoA oxidase: 131302446, 131308156, 131312337, 131322132, 131329392.
13) trans-2-Enoyl-OPC4-CoA => 3-Oxo-OPC4-CoA. 3-Hydroxy-OPC4-CoA <=> trans-2-Enoyl-OPC4-CoA + H2O (R07897, EC 4.2.1.17). Catalysed by enoyl-CoA hydratase/3-hydroxyacyl-CoA dehydrogenase: 131315057, 131317647, 131324521, 131324929. Alternatively: 3-Hydroxy-OPC4-CoA + NAD+ <=> 3-Oxo-OPC4-CoA + NADH + H+ (R07898, EC 1.1.1.211, 1.1.1.35). Catalysed by enoyl-CoA hydratase/3-hydroxyacyl-CoA dehydrogenase: 131315057, 131317647, 131324521, 131324929.
14) 3-Oxo-OPC4-CoA <=> (+)-7-Isojasmonic acid CoA. (+)-7-Isojasmonic acid CoA + Acetyl-CoA <=> CoA + 3-Oxo-OPC4-CoA (R07899, EC 2.3.1.16). Catalysed by acetyl-CoA acyltransferase 1: 131300387, 131314168, 131318021.
15) (+)-7-Isojasmonic acid CoA <=> (+)-7-Isojasmonic acid. Reaction R07902. No gene is listed for this step.

[Reaction sequence 5]
1) Dolichyl phosphate <=> N-Acetyl-D-glucosaminyldiphosphodolichol. UDP-N-acetyl-alpha-D-glucosamine + Dolichyl phosphate <=> UMP + N-Acetyl-D-glucosaminyldiphosphodolichol (R05969, EC 2.7.8.15). Catalysed by UDP-N-acetylglucosamine--dolichyl-phosphate N-acetylglucosaminephosphotransferase: 131318593, 131322676.
2) N-Acetyl-D-glucosaminyldiphosphodolichol <=> N,N'-Chitobiosyldiphosphodolichol. UDP-N-acetyl-D-glucosamine + N-Acetyl-D-glucosaminyldiphosphodolichol <=> UDP + N,N'-Chitobiosyldiphosphodolichol (R05970, EC 2.4.1.141). Catalysed by beta-1,4-N-acetylglucosaminyltransferase: 131325338, 131327343; beta-1,4-N-acetylglucosaminyltransferase: 131317749.
3) N,N'-Chitobiosyldiphosphodolichol <=> (GlcNAc)2 (Man)1 (PP-Dol)1. GDP-D-mannose + N,N'-Chitobiosyldiphosphodolichol <=> GDP + G00003 (R05972, EC 2.4.1.142). Catalysed by beta-1,4-mannosyltransferase: 131329483.
4) (GlcNAc)2 (Man)1 (PP-Dol)1 <=> (GlcNAc)2 (Man)2 (PP-Dol)1. GDP-D-mannose + G00003 <=> GDP + G00004 (R05973, EC 2.4.1.132). Catalysed by alpha-1,3/alpha-1,6-mannosyltransferase: 131317023, 131317606, 131323407, 131331508, 131331509.
5) (GlcNAc)2 (Man)2 (PP-Dol)1 <=> (GlcNAc)2 (Man)3 (PP-Dol)1. GDP-D-mannose + G00004 <=> GDP + G00005 (R06238, EC 2.4.1.257). Catalysed by alpha-1,3/alpha-1,6-mannosyltransferase: 131317023, 131317606, 131323407, 131331508, 131331509.
6) (GlcNAc)2 (Man)3 (PP-Dol)1 <=> (GlcNAc)2 (Man)4 (PP-Dol)1. G00005 + GDP-D-mannose <=> G10526 + GDP (R06127, EC 2.4.1.131). Catalysed by alpha-1,2-mannosyltransferase: 131320571.
7) (GlcNAc)2 (Man)4 (PP-Dol)1 <=> (GlcNAc)2 (Man)5 (PP-Dol)1. G10526 + GDP-D-mannose <=> G00006 + GDP (R06128, EC 2.4.1.131). Catalysed by alpha-1,2-mannosyltransferase: 131320571.
8) (GlcNAc)2 (Man)5 (PP-Dol)1 <=> (GlcNAc)2 (Man)6 (PP-Dol)1. Dolichyl phosphate D-mannose + G00006 <=> Dolichyl phosphate + G10595 (R06258, EC 2.4.1.258). Catalysed by alpha-1,3-mannosyltransferase: 131315088.
9) (GlcNAc)2 (Man)6 (PP-Dol)1 <=> (GlcNAc)2 (Man)7 (PP-Dol)1. Dolichyl phosphate D-mannose + G10595 <=> Dolichyl phosphate + G10596 (R06259, EC 2.4.1.259). Catalysed by alpha-1,2-mannosyltransferase: 131331531.
10) (GlcNAc)2 (Man)7 (PP-Dol)1 <=> (GlcNAc)2 (Man)8 (PP-Dol)1. Dolichyl phosphate D-mannose + G10596 <=> Dolichyl phosphate + G10597 (R06260, EC 2.4.1.260). Catalysed by alpha-1,6-mannosyltransferase: 131331826.
11) (GlcNAc)2 (Man)8 (PP-Dol)1 <=> (GlcNAc)2 (Man)9 (PP-Dol)1. Dolichyl phosphate D-mannose + G10597 <=> Dolichyl phosphate + G00007 (R06261, EC 2.4.1.261). Catalysed by alpha-1,2-mannosyltransferase: 131331531.

This pathway is Metabolic pathways - Rhododendron vialii.
KEGG pathway rvl01100
Class: Pathway map
